M_xanthus_model_V5_2 (BondonMickael/M_xanthus-E_coli-Predation): Lipopolysaccharide biosynthesis
Organism: an organism or community that the file does not name
14 reactions and 19 genes.
The model file names no subsystems; reactions are grouped by the subsystem or pathway that their identifiers have in BiGG, VMH, KEGG or MetaCyc, so a group may be only a fragment of its pathway.

1. phosphoenolpyruvate:D-arabinose-5-phosphate C-(1-carboxyvinyl)transferase (phosphate-hydrolysing, 2-carboxy-2-oxoethyl-forming) [c] (rxn02331_c), EC 2.5.1.55, 4.1.2.16
   D-Arabinose5-phosphate + H2O + Phosphoenolpyruvate → 3-Deoxy-D-manno-octulosonate8-phosphate + Phosphate  (cytosol)
   Genes: MXAN_1095

2. 3-Deoxy-D-manno-octulosonate-8-phosphate 8-phosphohydrolase (rxn02404_c), EC 3.1.3.45
   H2O + 3-Deoxy-D-manno-octulosonate8-phosphate → KDO + Phosphate  (cytosol)
   Genes: MXAN_1094

3. CTP:3-deoxy-D-manno-octulosonate cytidylyltransferase (rxn02405_c), EC 2.7.7.38
   CTP + KDO → CMP-KDO + PPi  (cytosol)
   Genes: MXAN_1100

4. CMP-3-deoxy-D-manno-oct-2-ulosonate:(KDO)-lipid IVA 3-deoxy-D-manno-oct-2-ulosonate transferase [c] (rxn03439_c), EC 2.4.99.13
   CMP-KDO + KDO-lipid IV(A) ⇌ CMP + H+ + kdo2-lipid iva  (cytosol)
   Genes: MXAN_4714

5. Endotoxin Synthesis (lauroyl transferase) (rxn06865_c), EC 2.3.1.241, 2.3.1.-
   Dodecanoyl-ACP + kdo2-lipid iva → ACP + Lauroyl-KDO2-lipid IV(A)  (cytosol)
   Genes: (MXAN_1057 and MXAN_7159) or (MXAN_1057 and MXAN_7159)

6. (3R)-3-hydroxymyristoyl-[acyl-carrier protein]:UDP-3-O-[(3R)-3-hydroxymyristoyl]-alpha-D-glucosamine N-acetyltransferase [c] (rxn06723_c), EC 2.3.1.191
   ACP + H+ + UDP-2,3-bis(3-hydroxytetradecanoyl)glucosamine ⇌ HMA + UDP-3-O-(beta-hydroxymyristoyl)-D-glucosamine  (cytosol)
   Genes: MXAN_4726

7. (R)-3-Hydroxytetradecanoly-[acyl-carrier-protein]:UDP-N-acetyl-glucosamine 3-O-(3-hydroxytetradecanoyl)transferase [c] (rxn06729_c), EC 2.3.1.129
   HMA + UDP-N-acetylglucosamine ⇌ ACP + UDP-3-O-(beta-hydroxymyristoyl)-N-acetylglucosamine  (cytosol)
   Genes: MXAN_3949 and MXAN_3894 and MXAN_6392 and MXAN_4769 and MXAN_6637 and MXAN_4724

8. UDP-3-O-[(3R)-3-hydroxymyristoyl]-N-acetylglucosamine amidohydrolase [c] (rxn03146_c), EC 3.5.1.108
   H2O + UDP-3-O-(beta-hydroxymyristoyl)-N-acetylglucosamine ⇌ Acetate + UDP-3-O-(beta-hydroxymyristoyl)-D-glucosamine  (cytosol)
   Genes: MXAN_4967

9. CMP-3-deoxy-D-manno-oct-2-ulosonate:lipid IVA 3-deoxy-D-manno-oct-2-ulosonate transferase [c] (rxn03182_c), EC 2.4.99.12
   CMP-KDO + Lipid IV(A) ⇌ CMP + H+ + KDO-lipid IV(A)  (cytosol)
   Genes: MXAN_4714

10. ATP:D-glycero-beta-D-manno-heptose 7-phosphate 1-phosphotransferase [c] (rxn03918_c), EC 2.7.1.167
   ATP + D-Glycero-D-manno-heptose7-phosphate → ADP + D-Glycero-D-manno-heptose1-7-bisphosphate + H+  (cytosol)
   Genes: (MXAN_4710 and MXAN_4709) or (MXAN_4710 and MXAN_4709)

11. ATP:D-glycero-beta-D-manno-heptose 1-phosphate adenylyltransferase [c] (rxn03916_c), EC 2.7.7.70
   ATP + D-Glycero-D-manno-heptose1-phosphate + H+ → ADP-D-glycero-D-manno-heptose + PPi  (cytosol)
   Genes: (MXAN_4710 and MXAN_4709) or (MXAN_4710 and MXAN_4709)

12. UDP-2,3-bis[(3R)-3-hydroxymyristoyl]-alpha-D-glucosamine 2,3-bis[(3R)-3-hydroxymyristoyl]-beta-D-glucosaminyl 1-phosphate phosphohydrolase [c] (rxn03130_c), EC 3.6.1.54
   H2O + UDP-2,3-bis(3-hydroxytetradecanoyl)glucosamine → 2 H+ + Lipid X + UMP  (cytosol)
   Genes: MXAN_4723

13. UDP-2,3-bis(3-hydroxytetradecanoyl)glucosamine:2,3-bis-(3-hydroxytetradecanoyl)-alpha-D-glucosaminyl-1-phosphate 2,3-bis(3-hydroxytetradecanoyl)-glucosaminyltransferase [c] (rxn03159_c), EC 2.4.1.182
   Lipid X + UDP-2,3-bis(3-hydroxytetradecanoyl)glucosamine ⇌ H+ + Lipid A disaccharide + UDP  (cytosol)
   Genes: MXAN_4718

14. ATP:2,3,2',3'-tetrakis(3-hydroxytetradecanoyl)-D-glucosaminyl-beta-D-1,6-glucosaminyl-alpha-phosphate 4-O'-phosphotransferase [c] (rxn03181_c), EC 2.7.1.130
   ATP + Lipid A disaccharide → ADP + H+ + Lipid IV(A)  (cytosol)
   Genes: MXAN_4711

Genes: MXAN_4711, MXAN_1095, MXAN_4710, MXAN_4709, MXAN_1094, MXAN_4718, MXAN_4726, MXAN_4967, MXAN_1100, MXAN_1057, MXAN_7159, MXAN_4714, MXAN_3949, MXAN_3894, MXAN_6392, MXAN_4769, MXAN_6637, MXAN_4724, MXAN_4723